SRR9275439.asm1 (Gibbons-Lab/2021_microbiome_course_data): Glyoxylate and dicarboxylate metabolism
Organism: an organism or community that the file does not name
3 reactions and 5 genes.
The model file names no subsystems; reactions are grouped by the subsystem or pathway that their identifiers have in BiGG, VMH, KEGG or MetaCyc, so a group may be only a fragment of its pathway.

- 4 Hydroxy 2 oxoglutarate ⇌ Glyoxylate + Pyruvate in the cytosol. 2-dehydro-3-deoxy-phosphogluconate aldolase (EC 4.1.3.16, 4.1.3.42), encoded by k141_58_32.
- Glyoxylate + H2O + NAD+ → 2 H+ + NADH + Oxalate in the cytosol. Glyoxylate oxidase, encoded by k141_81_5.
- (R)-3-Hydroxybutyryl-CoA ⇌ Crotonoyl-CoA + H2O in the cytosol. (3R)-3-Hydroxybutanoyl-CoA hydro-lyase (EC 4.2.1.55), encoded by k141_110_60 or k141_32_59 or k141_4_7.

Genes: k141_58_32, k141_81_5, k141_110_60, k141_32_59, k141_4_7